Drug metabolism - other enzymes in Gardnerella vaginalis
Subsystem of 2702.95 (emmamglass/bacterialvaginosis_interactions), a genome-scale metabolic model of Gardnerella vaginalis. It holds 5 reactions and 6 genes.
The model file names no subsystems; reactions are grouped by the subsystem or pathway that their identifiers have in BiGG, VMH, KEGG or MetaCyc, so a group may be only a fragment of its pathway.
The model names genes by KEGG entries, such as bpsp:AH67_02765. These are probably homologs, not this organism's own genes.

- 6-Methylmercaptopurine + PRPP <-> 6-Methylthioinosine-5'-monophosphate + PPi + H+ in the cytosol. 6-Methylthiopurine 5'-Monophosphate Ribonucleotide:Diphosphate Phospho-D-Ribosyltransferase (EC 2.4.2.8), encoded by bpsp:AH67_02765.
- Mercaptopurine + PRPP <-> 6-Thioinosine 5'-monophosphate + PPi + H+ in the cytosol. 6-Thioinosine 5'-Monophosphate:Diphosphate Phospho-D-Ribosyltransferase (EC 2.4.2.8), encoded by bpsp:AH67_02765.
- H2O + NAD + 6-Thioinosine 5'-monophosphate <-> 6-Thioxanthine 5'-monophosphate + NADH + H+ in the cytosol. 6-thioinosine 5'-monophosphate:NAD+ oxidoreductase (EC 1.1.1.205), encoded by sij:SCIP_0454 or sij:SCIP_0721 or mla:Mlab_1382.
- 6-Thioxanthine 5'-monophosphate + H2O + ATP + L-Glutamine <-> 6-Thioguanosine monophosphate + PPi + AMP + L-Glutamate + 3 H+ in the cytosol. 6-Thioxanthine 5'-Monophosphate:L-Glutamine Amido-Ligase (Amp-Forming) (EC 6.3.5.2), encoded by sij:SCIP_0558 or bang:BBAG_0182.
- Thioguanine + PRPP <-> PPi + H+ + 6-Thioguanosine monophosphate in the cytosol. 6-Thioguanosine Monophosphate:Diphosphate Phospho-D-Ribosyltransferase (EC 2.4.2.8), encoded by bpsp:AH67_02765.

Genes: sij:SCIP_0558, bang:BBAG_0182, bpsp:AH67_02765, sij:SCIP_0454, sij:SCIP_0721, mla:Mlab_1382